One subsystem of 1637505.0 (lanl/friendlyNets), a genome-scale metabolic model of Carnobacterium sp. N15.MGS-251: 119 reactions and 149 genes.
The model file names no subsystems; reactions are grouped by the subsystem or pathway that their identifiers have in BiGG, VMH, KEGG or MetaCyc, so a group may be only a fragment of its pathway.

1. ADNt2r
   H+ [extracellular space] + Adenosine [extracellular space] <=> Adenosine [cytosol] + H+ [cytosol]
   Genes: WP_058919759.1

2. hydrogenase (ubiquinone-8: 2 protons) (periplasm), EC 1.18.99.1
   H2 [cytosol] + Ubiquinone-8 [cytosol] + 2 H+ [cytosol] => Ubiquinol-8 [cytosol] + 2 H+ [extracellular space]
   Genes: WP_231726792.1

3. D-galactose transport via ABC system
   Galactose [extracellular space] + H2O [cytosol] + ATP [cytosol] => Galactose [cytosol] + ADP [cytosol] + Phosphate [cytosol] + H+ [cytosol]
   Genes: WP_058919084.1 or WP_058919086.1 or WP_058919085.1

4. D-galactose transport in via proton symport
   H+ [extracellular space] + Galactose [extracellular space] <=> H+ [cytosol] + Galactose [cytosol]
   Genes: WP_058919959.1

5. L-methionine R-oxide transport via ABC system
   L-methionine R-oxide [extracellular space] + H2O [cytosol] + ATP [cytosol] => L-methionine R-oxide [cytosol] + ADP [cytosol] + Phosphate [cytosol] + H+ [cytosol]
   Genes: (WP_058919769.1 or WP_058919968.1) and (WP_058919768.1 or WP_058919969.1 or WP_058919381.1 or WP_058919377.1 or WP_058919767.1)

6. Lead (Pb+2) ABC transporter
   Pb [cytosol] + H2O [cytosol] + ATP [cytosol] => Pb [extracellular space] + ADP [cytosol] + Phosphate [cytosol] + H+ [cytosol]
   Genes: WP_058919452.1 or WP_058919019.1 or WP_058919818.1 or WP_197408996.1 or WP_058919108.1

7. arsenobetaine transport in via proton symport
   ARSENOBETAINE [extracellular space] + H+ [extracellular space] <=> ARSENOBETAINE [cytosol] + H+ [cytosol]
   Genes: WP_058919611.1

8. oligopeptide-transporting ATPase, EC 3.6.3.23, 3.A.1.5.-
   L-alanylglycine [extracellular space] + H2O [cytosol] + ATP [cytosol] => L-alanylglycine [cytosol] + ADP [cytosol] + Phosphate [cytosol] + H+ [cytosol]
   Genes: WP_058920051.1 or WP_197408966.1 or WP_156413267.1 or WP_231726733.1

9. deoxyuridine transport in via proton symport (periplasm)
   Deoxyuridine [extracellular space] + H+ [extracellular space] <=> Deoxyuridine [cytosol] + H+ [cytosol]
   Genes: WP_058919759.1

10. Dipeptide transport via ABC system (ala-thr), EC 3.A.1.5.-
   ala-L-Thr-L [extracellular space] + H2O [cytosol] + ATP [cytosol] => ala-L-Thr-L [cytosol] + ADP [cytosol] + Phosphate [cytosol] + H+ [cytosol]
   Genes: WP_058920051.1 or WP_197408966.1 or WP_156413267.1 or WP_231726733.1

11. Dipeptide transport via ABC system (ala-glu), EC 3.A.1.5.-
   ala-L-glu-L [extracellular space] + H2O [cytosol] + ATP [cytosol] => ala-L-glu-L [cytosol] + ADP [cytosol] + Phosphate [cytosol] + H+ [cytosol]
   Genes: WP_058920051.1 or WP_197408966.1 or WP_156413267.1 or WP_231726733.1

12. salicin transport via PEP:Pyr PTS
   Salicin [extracellular space] + Phosphoenolpyruvate [cytosol] <=> Pyruvate [cytosol] + Salicin-6P [cytosol]
   Genes: WP_058918104.1

13. D-glucosamine transport via PEP:Pyr PTS
   GLUM [extracellular space] + Phosphoenolpyruvate [cytosol] <=> D-Glucosamine phosphate [cytosol] + Pyruvate [cytosol]
   Genes: WP_058918104.1

14. D-fructose transport via PEP:Pyr PTS
   D-Fructose [extracellular space] + Phosphoenolpyruvate [cytosol] <=> D-fructose-1-phosphate [cytosol] + Pyruvate [cytosol]
   Genes: WP_058918477.1 or WP_058918477.1 or WP_058918104.1 or WP_058918477.1

15. mannitol transport via PEP:Pyr PTS
   D-Mannitol [extracellular space] + Phosphoenolpyruvate [cytosol] <=> D-mannitol-1-phosphate [cytosol] + Pyruvate [cytosol]
   Genes: WP_058919755.1 or WP_058919853.1 or WP_058919852.1 or WP_058918104.1 or WP_058919852.1 or WP_058919753.1 or WP_058919852.1 or WP_058919753.1

16. maltose transport via PEP:Pyr PTS
   Maltose [extracellular space] + Phosphoenolpyruvate [cytosol] <=> maltose-6-phosphate [cytosol] + Pyruvate [cytosol]
   Genes: WP_058919130.1 or WP_058919061.1 or WP_058920194.1 or WP_058919130.1 or WP_058919393.1 or WP_058918104.1 or WP_058919061.1 or WP_058920194.1 or WP_058919130.1 or WP_058919393.1 or WP_058919829.1 or WP_058918803.1 or WP_058919829.1 or WP_058918803.1

17. sucrose transport via PEP:Pyr PTS
   Sucrose [extracellular space] + Phosphoenolpyruvate [cytosol] <=> 6-Phosphosucrose [cytosol] + Pyruvate [cytosol]
   Genes: WP_058919219.1 or WP_058918104.1 or WP_058919219.1

18. Galactitol transport via PEP:Pyr PTS
   Dulcose [extracellular space] + Phosphoenolpyruvate [cytosol] <=> Galactitol 1-phosphate [cytosol] + Pyruvate [cytosol]
   Genes: WP_058918104.1

19. N-Acetyl-D-glucosamine transport via PEP:Pyr PTS
   N-Acetyl-D-glucosamine [extracellular space] + Phosphoenolpyruvate [cytosol] <=> Pyruvate [cytosol] + N-Acetyl-D-glucosamine 6-phosphate [cytosol]
   Genes: WP_058918104.1

20. arbutin transport via PEP:Pyr PTS
   Ursin [extracellular space] + Phosphoenolpyruvate [cytosol] <=> Arbutin-6P [cytosol] + Pyruvate [cytosol]
   Genes: WP_058918104.1

21. D-sorbitol transport via PEP:Pyr PTS (periplasm)
   Sorbitol [extracellular space] + Phosphoenolpyruvate [cytosol] <=> Sorbitol 6-phosphate [cytosol] + Pyruvate [cytosol]
   Genes: WP_058918104.1 or WP_058919005.1

22. D-mannose transport via PEP:Pyr PTS
   D-Mannose [extracellular space] + Phosphoenolpyruvate [cytosol] <=> D-mannose-6-phosphate [cytosol] + Pyruvate [cytosol]
   Genes: WP_058919989.1 or WP_058919940.1 or WP_058918104.1 or WP_058919991.1 or WP_058919990.1 or WP_058919989.1

23. D-glucose transport via PEP:Pyr PTS
   D-Glucose [extracellular space] + Phosphoenolpyruvate [cytosol] <=> Pyruvate [cytosol] + D-glucose-6-phosphate [cytosol]
   Genes: WP_058918826.1 or WP_058919130.1 or WP_058918104.1 or WP_058919061.1 or WP_058920194.1 or WP_058919130.1 or WP_058919393.1 or WP_058919061.1 or WP_058920194.1 or WP_058919130.1 or WP_058919393.1 or WP_058918103.1

24. trehalose transport via PEP:Pyr PTS
   TRHL [extracellular space] + Phosphoenolpyruvate [cytosol] <=> Pyruvate [cytosol] + Trehalose 6-phosphate [cytosol]
   Genes: WP_058918104.1 or WP_058919561.1 or WP_058919606.1 or WP_058919561.1 or WP_058919606.1 or WP_058919606.1

25. rxn11342
   Phosphoenolpyruvate [cytosol] + Galactose [extracellular space] <=> 6-Phospho-D-galactose [cytosol] + Pyruvate [cytosol]
   Genes: WP_058919387.1

26. cellobiose transport via PEP:Pyr PTS
   CELB [extracellular space] + Phosphoenolpyruvate [cytosol] <=> Pyruvate [cytosol] + cellobiose 6-phoshate [cytosol]
   Genes: WP_058918900.1 or WP_197408993.1 or WP_058919361.1 or WP_058918731.1 or WP_058918687.1 or WP_058919179.1 or WP_058918774.1

27. N-acetylmuramate transport via PEP:Pyr PTS (periplasm)
   N-Acetylmuramate [extracellular space] + Phosphoenolpyruvate [cytosol] <=> Pyruvate [cytosol] + MurNAc 6-phosphate [cytosol]
   Genes: WP_058919015.1 or WP_058919015.1

28. Cadmium-translocating P-type ATPase, EC 3.6.3.3, 3.6.3.46, 3.A.3.-.-
   Cd2+ [cytosol] + H2O [cytosol] + ATP [cytosol] => Cd2+ [extracellular space] + ADP [cytosol] + Phosphate [cytosol] + H+ [cytosol]
   Genes: WP_058919452.1 or WP_058919019.1 or WP_058919818.1 or WP_197408996.1 or WP_058919108.1

29. ATP phosphohydrolase (disaccharide-importing), EC 3.6.3.18
   LACT [extracellular space] + H2O [cytosol] + ATP [cytosol] => ADP [cytosol] + Phosphate [cytosol] + H+ [cytosol] + LACT [cytosol]
   Genes: WP_058919049.1

30. INSt2r
   Inosine [extracellular space] + H+ [extracellular space] <=> H+ [cytosol] + Inosine [cytosol]
   Genes: WP_058919759.1

31. Na+/glutamate symport
   L-Glutamate [extracellular space] + Na+ [extracellular space] <=> Na+ [cytosol] + L-Glutamate [cytosol]
   Genes: WP_058919233.1

32. GLUt2
   L-Glutamate [extracellular space] + H+ [extracellular space] <=> L-Glutamate [cytosol] + H+ [cytosol]
   Genes: WP_058919233.1

33. Transport of cytidine, extracellular
   Cytidine [extracellular space] + H+ [extracellular space] <=> H+ [cytosol] + Cytidine [cytosol]
   Genes: WP_058919759.1

34. nonpolar-amino-acid-transporting ATPase, EC 3.6.3.22
   L-Leucine [extracellular space] + H2O [cytosol] + ATP [cytosol] => L-Leucine [cytosol] + ADP [cytosol] + Phosphate [cytosol] + H+ [cytosol]
   Genes: WP_058918956.1 or WP_058918957.1 or WP_058918954.1 or WP_058920246.1 or WP_058918955.1

35. Transport of thymidine, extracellular
   Thymidine [extracellular space] + H+ [extracellular space] <=> Thymidine [cytosol] + H+ [cytosol]
   Genes: WP_058919759.1

36. chromate transport out via proton antiport, EC 2.A.51.-.-
   chromate [cytosol] + H+ [extracellular space] <=> chromate [extracellular space] + H+ [cytosol]
   Genes: WP_058919117.1

37. oligopeptide-transporting ATPase, EC 3.6.3.23, 3.A.1.5.-
   Cys-Gly [extracellular space] + H2O [cytosol] + ATP [cytosol] => Cys-Gly [cytosol] + ADP [cytosol] + Phosphate [cytosol] + H+ [cytosol]
   Genes: WP_058920051.1 or WP_197408966.1 or WP_156413267.1 or WP_231726733.1 or WP_058920050.1 or WP_058919374.1

38. arginine/ornithine antiporter (periplasm)
   L-Arginine [extracellular space] + Ornithine [cytosol] <=> Ornithine [extracellular space] + L-Arginine [cytosol]
   Genes: WP_058920309.1 or WP_058918769.1

39. potassium irreversible transport via proton symporter, EC 2.A.37.-.-
   K+ [extracellular space] + H+ [extracellular space] <=> K+ [cytosol] + H+ [cytosol]
   Genes: WP_058919067.1 or WP_058919066.1

40. oligopeptide-transporting ATPase, EC 3.6.3.23, 3.A.1.5.-
   Gly-Met [extracellular space] + H2O [cytosol] + ATP [cytosol] => Gly-Met [cytosol] + ADP [cytosol] + Phosphate [cytosol] + H+ [cytosol]
   Genes: WP_058920051.1 or WP_197408966.1 or WP_156413267.1 or WP_231726733.1

41. phosphate-transporting ATPase, EC 3.6.3.27, 3.A.1.7.-, 7.3.2.1
   Phosphate [extracellular space] + H2O [cytosol] + ATP [cytosol] => ADP [cytosol] + 2 Phosphate [cytosol] + H+ [cytosol]
   Genes: WP_058919904.1 or WP_058919909.1 or WP_058919908.1 or WP_058919903.1 or WP_058919902.1 or WP_058919907.1 or WP_231726804.1 or WP_058919911.1 or WP_058919905.1 or WP_058920045.1 or WP_058918965.1

42. nonpolar-amino-acid-transporting ATPase, EC 3.6.3.22
   L-Methionine [extracellular space] + H2O [cytosol] + ATP [cytosol] => L-Methionine [cytosol] + ADP [cytosol] + Phosphate [cytosol] + H+ [cytosol]
   Genes: ((WP_058919769.1 or WP_058919968.1) and (WP_058919768.1 or WP_058919969.1 or WP_058919381.1 or WP_058919377.1 or WP_058919767.1)) or WP_058919770.1 or WP_058919967.1

43. cytochrome oxidase bo3 (ubiquinol-8: 2.5 protons)
   0.5 O2 [cytosol] + 2.5 H+ [cytosol] + Ubiquinol-8 [cytosol] => H2O [cytosol] + 2.5 H+ [extracellular space] + Ubiquinone-8 [cytosol]
   Genes: WP_058920273.1 and WP_231726792.1

44. Transport of deoxyadenosine, extracellular
   Deoxyadenosine [extracellular space] + H+ [extracellular space] <=> Deoxyadenosine [cytosol] + H+ [cytosol]
   Genes: WP_058919759.1

45. Choline ABC transport
   Choline sulfate [extracellular space] + H2O [cytosol] + ATP [cytosol] => Choline sulfate [cytosol] + ADP [cytosol] + Phosphate [cytosol] + H+ [cytosol]
   Genes: WP_269465232.1

46. zinc transport via ABC system, EC 3.A.1.15.-, 7.2.2.s
   Zn2+ [extracellular space] + H2O [cytosol] + ATP [cytosol] => Zn2+ [cytosol] + ADP [cytosol] + Phosphate [cytosol] + H+ [cytosol]
   Genes: WP_058919656.1 or WP_058919657.1 or WP_058919828.1

47. choline transport via ABC system
   Choline [extracellular space] + H2O [cytosol] + ATP [cytosol] => ADP [cytosol] + Phosphate [cytosol] + H+ [cytosol] + Choline [cytosol]
   Genes: WP_058920191.1 or WP_269465232.1 or WP_058920190.1 or WP_058919088.1 or WP_058918311.1

48. Uridine permease
   Uridine [extracellular space] + H+ [extracellular space] <=> H+ [cytosol] + Uridine [cytosol]
   Genes: WP_058919759.1

49. oligopeptide-transporting ATPase, EC 3.6.3.23, 3.A.1.5.-
   ala-L-asp-L [extracellular space] + H2O [cytosol] + ATP [cytosol] => ala-L-asp-L [cytosol] + ADP [cytosol] + Phosphate [cytosol] + H+ [cytosol]
   Genes: WP_058920051.1 or WP_197408966.1 or WP_156413267.1 or WP_231726733.1

50. Transport of deoxycytidine, extracellular
   Deoxycytidine [extracellular space] + H+ [extracellular space] <=> H+ [cytosol] + Deoxycytidine [cytosol]
   Genes: WP_058919759.1

51. melibiose transport in via symport
   Melibiose [extracellular space] + H+ [extracellular space] <=> Melibiose [cytosol] + H+ [cytosol]
   Genes: WP_058919252.1

52. 2-dehydro-3-deoxy-D-gluconate transport via proton symport, reversible
   2-keto-3-deoxygluconate [extracellular space] + H+ [extracellular space] <=> 2-keto-3-deoxygluconate [cytosol] + H+ [cytosol]
   Genes: WP_058919408.1

53. Gly-Phe ABC transporters, EC 3.A.1.5.-
   Gly-Phe [extracellular space] + H2O [cytosol] + ATP [cytosol] => ADP [cytosol] + Phosphate [cytosol] + H+ [cytosol] + Gly-Phe [cytosol]
   Genes: WP_058920051.1 or WP_197408966.1 or WP_156413267.1 or WP_231726733.1

54. spermidine transport via ABC system, EC 3.6.3.31
   Spermidine [extracellular space] + H2O [cytosol] + ATP [cytosol] => ADP [cytosol] + Phosphate [cytosol] + H+ [cytosol] + Spermidine [cytosol]
   Genes: WP_058919167.1 or WP_058919120.1 or WP_058918813.1 or WP_058919121.1 or WP_058919164.1 or WP_058919118.1 or WP_058919166.1 or WP_058919165.1 or WP_058919119.1

55. D-methionine transport via ABC system, EC 7.4.2.j
   D-Methionine [extracellular space] + H2O [cytosol] + ATP [cytosol] => D-Methionine [cytosol] + ADP [cytosol] + Phosphate [cytosol] + H+ [cytosol]
   Genes: (WP_058919769.1 or WP_058919968.1) and (WP_058919768.1 or WP_058919969.1 or WP_058919381.1 or WP_058919377.1 or WP_058919767.1)

56. Aspartate-H+ symport
   L-Aspartate [extracellular space] + H+ [extracellular space] <=> L-Aspartate [cytosol] + H+ [cytosol]
   Genes: WP_058919233.1

57. Butyro-betaine ABC transport
   Butyro-betaine [extracellular space] + H2O [cytosol] + ATP [cytosol] => Butyro-betaine [cytosol] + ADP [cytosol] + Phosphate [cytosol] + H+ [cytosol]
   Genes: WP_058919102.1 and (WP_058919102.1 or WP_058919670.1) and WP_058919103.1

58. Gly-Cys ABC transporters, EC 3.A.1.5.-
   Gly-Cys [extracellular space] + H2O [cytosol] + ATP [cytosol] => ADP [cytosol] + Phosphate [cytosol] + H+ [cytosol] + Gly-Cys [cytosol]
   Genes: WP_058920051.1 or WP_197408966.1 or WP_156413267.1 or WP_231726733.1 or WP_058920052.1 or WP_058918079.1 or WP_058918080.1 or WP_058920053.1 or WP_231726795.1

59. deoxyguanosine transport in via proton symport (periplasm)
   Deoxyguanosine [extracellular space] + H+ [extracellular space] <=> H+ [cytosol] + Deoxyguanosine [cytosol]
   Genes: WP_058919759.1

60. putrescine transport via ABC system, EC 3.6.3.31
   Putrescine [extracellular space] + H2O [cytosol] + ATP [cytosol] => Putrescine [cytosol] + ADP [cytosol] + Phosphate [cytosol] + H+ [cytosol]
   Genes: WP_058919167.1 or WP_058919120.1 or WP_058918813.1 or WP_058919121.1 or WP_058919164.1 or WP_058919118.1 or WP_058919166.1 or WP_058919165.1 or WP_058919119.1

61. Xanthine ion-coupled transport, EC 2.A.40.-.-
   XAN [extracellular space] + H+ [extracellular space] <=> H+ [cytosol] + XAN [cytosol]
   Genes: WP_058918944.1 or WP_058919730.1

62. oligopeptide-transporting ATPase, EC 3.6.3.23, 3.A.1.5.-
   Gly-Gln [extracellular space] + H2O [cytosol] + ATP [cytosol] => ADP [cytosol] + Phosphate [cytosol] + H+ [cytosol] + Gly-Gln [cytosol]
   Genes: WP_058920051.1 or WP_197408966.1 or WP_156413267.1 or WP_231726733.1

63. allantoin transport in via proton symport
   Allantoin [extracellular space] + H+ [extracellular space] <=> H+ [cytosol] + Allantoin [cytosol]
   Genes: WP_082664175.1

64. riboflavin transport in via proton symport
   Riboflavin [extracellular space] + H+ [extracellular space] <=> H+ [cytosol] + Riboflavin [cytosol]
   Genes: WP_058918375.1

65. deoxyinosine transport in via proton symport (periplasm)
   Deoxyinosine [extracellular space] + H+ [extracellular space] <=> Deoxyinosine [cytosol] + H+ [cytosol]
   Genes: WP_058919759.1

66. L-arabinose transport via ABC system
   L-Arabinose [extracellular space] + H2O [cytosol] + ATP [cytosol] => ADP [cytosol] + Phosphate [cytosol] + H+ [cytosol] + L-Arabinose [cytosol]
   Genes: WP_058919364.1 or WP_058919362.1 or WP_058919363.1

67. Maltose-ABC transport, EC 3.6.3.18, 3.6.3.19, 3.A.1.1.-
   H2O [cytosol] + ATP [cytosol] + Maltose [extracellular space] => ADP [cytosol] + Phosphate [cytosol] + H+ [cytosol] + Maltose [cytosol]
   Genes: WP_058918695.1 or WP_197408975.1 or WP_058918748.1 or WP_058919254.1 or WP_058919048.1 or WP_058919253.1 or WP_082664172.1 or WP_231726786.1 or WP_058918696.1 or WP_058918697.1

68. L-lactate reversible transport via proton symport
   L-Lactate [extracellular space] + H+ [extracellular space] <=> H+ [cytosol] + L-Lactate [cytosol]
   Genes: WP_058918764.1

69. Glycine betaine transport via ABC system, EC 3.A.1.12.-
   BET [extracellular space] + H2O [cytosol] + ATP [cytosol] => BET [cytosol] + ADP [cytosol] + Phosphate [cytosol] + H+ [cytosol]
   Genes: (WP_058919102.1 and (WP_058919102.1 or WP_058919670.1) and WP_058919103.1) or WP_058918304.1 or WP_058919103.1

70. Glycine betaine transport via proton symport, reversible, EC 2.A.1.6.-
   H+ [extracellular space] + BET [extracellular space] <=> H+ [cytosol] + BET [cytosol]
   Genes: WP_058919611.1

71. formate transport in via proton symport
   Formate [extracellular space] + H+ [extracellular space] <=> Formate [cytosol] + H+ [cytosol]
   Genes: WP_058919161.1

72. Gly-Try ABC transporters, EC 3.A.1.5.-
   Gly-Tyr [extracellular space] + H2O [cytosol] + ATP [cytosol] => ADP [cytosol] + Phosphate [cytosol] + H+ [cytosol] + Gly-Tyr [cytosol]
   Genes: WP_058920051.1 or WP_197408966.1 or WP_156413267.1 or WP_231726733.1

73. Proton sodium antiport
   H+ [cytosol] + Na+ [extracellular space] <=> H+ [extracellular space] + Na+ [cytosol]
   Genes: WP_058919618.1 or WP_058919849.1 or WP_058919618.1 or WP_058919849.1

74. nonpolar-amino-acid-transporting ATPase, EC 3.6.3.22
   L-Proline [extracellular space] + H2O [cytosol] + ATP [cytosol] => ADP [cytosol] + Phosphate [cytosol] + H+ [cytosol] + L-Proline [cytosol]
   Genes: WP_058918304.1

75. cobalt (Co+2) transport via diffusion (extracellular to periplasm)
   Co2+ [cytosol] <=> Co2+ [extracellular space]
   Genes: WP_058920119.1

76. arsenobetaine transport in via ABC system
   H2O [cytosol] + ATP [cytosol] + ARSENOBETAINE [extracellular space] => ADP [cytosol] + Phosphate [cytosol] + H+ [cytosol] + ARSENOBETAINE [cytosol]
   Genes: WP_058919102.1 and (WP_058919102.1 or WP_058919670.1) and WP_058919103.1

77. L-methionine S-oxide transport via ABC system
   L-Methionine S-oxide [extracellular space] + H2O [cytosol] + ATP [cytosol] => ADP [cytosol] + Phosphate [cytosol] + H+ [cytosol] + L-Methionine S-oxide [cytosol]
   Genes: (WP_058919769.1 or WP_058919968.1) and (WP_058919768.1 or WP_058919969.1 or WP_058919381.1 or WP_058919377.1 or WP_058919767.1)

78. Mercury (Hg+2) ABC transporter (periplasm)
   Hg2+ [cytosol] + H2O [cytosol] + ATP [cytosol] => Hg2+ [extracellular space] + ADP [cytosol] + Phosphate [cytosol] + H+ [cytosol]
   Genes: WP_058919452.1 or WP_058919019.1 or WP_058919818.1 or WP_197408996.1 or WP_058919108.1

79. oligopeptide-transporting ATPase, EC 3.6.3.23, 3.A.1.5.-
   Ala-Leu [extracellular space] + H2O [cytosol] + ATP [cytosol] => ADP [cytosol] + Phosphate [cytosol] + H+ [cytosol] + Ala-Leu [cytosol]
   Genes: WP_058920051.1 or WP_197408966.1 or WP_156413267.1 or WP_231726733.1

80. oligopeptide-transporting ATPase, EC 3.6.3.23
   gly-asp-L [extracellular space] + H2O [cytosol] + ATP [cytosol] => ADP [cytosol] + Phosphate [cytosol] + H+ [cytosol] + gly-asp-L [cytosol]
   Genes: WP_058920051.1 or WP_197408966.1 or WP_156413267.1 or WP_231726733.1

81. cytochrome oxidase bd (menaquinol-8: 2 protons) (periplasm)
   0.5 O2 [cytosol] + 2 H+ [cytosol] + Menaquinol 8 [cytosol] => H2O [cytosol] + 2 H+ [extracellular space] + Menaquinone 8 [cytosol]
   Genes: WP_231726792.1 or WP_058920273.1

82. monosaccharide-transporting ATPase, EC 3.6.3.17
   D-Ribose [extracellular space] + H2O [cytosol] + ATP [cytosol] => ADP [cytosol] + Phosphate [cytosol] + H+ [cytosol] + D-Ribose [cytosol]
   Genes: WP_058918733.1 or WP_058918735.1 or WP_082664171.1 or WP_058918734.1

83. Hypoxanthine ion-coupled transport
   HYXN [extracellular space] + H+ [extracellular space] <=> H+ [cytosol] + HYXN [cytosol]
   Genes: WP_058918662.1 or WP_058919024.1

84. Crotono-betaine ABC transport
   crotonobetaine [extracellular space] + H2O [cytosol] + ATP [cytosol] => crotonobetaine [cytosol] + ADP [cytosol] + Phosphate [cytosol] + H+ [cytosol]
   Genes: WP_058919102.1 and (WP_058919102.1 or WP_058919670.1) and WP_058919103.1

85. Dipeptide transport via ABC system (gly-pro-L), EC 3.A.1.5.-
   gly-pro-L [extracellular space] + H2O [cytosol] + ATP [cytosol] => ADP [cytosol] + Phosphate [cytosol] + H+ [cytosol] + gly-pro-L [cytosol]
   Genes: WP_058920051.1 or WP_197408966.1 or WP_156413267.1 or WP_231726733.1

86. sulfate transport in via proton symport, EC 2.A.53.-.-
   Sulfate [extracellular space] + H+ [extracellular space] <=> Sulfate [cytosol] + H+ [cytosol]
   Genes: WP_058919623.1

87. Gly-Leu ABC transporters, EC 3.A.1.5.-
   Gly-Leu [extracellular space] + H2O [cytosol] + ATP [cytosol] => ADP [cytosol] + Phosphate [cytosol] + H+ [cytosol] + Gly-Leu [cytosol]
   Genes: WP_058920051.1 or WP_197408966.1 or WP_156413267.1 or WP_231726733.1

88. nonpolar-amino-acid-transporting ATPase, EC 3.6.3.22
   L-Isoleucine [extracellular space] + H2O [cytosol] + ATP [cytosol] => ADP [cytosol] + Phosphate [cytosol] + H+ [cytosol] + L-Isoleucine [cytosol]
   Genes: WP_058920246.1 or WP_058918955.1 or WP_058918956.1 or WP_058918957.1 or WP_058918954.1

89. Biotin ABC transporter
   BIOT [extracellular space] + H2O [cytosol] + ATP [cytosol] => ADP [cytosol] + Phosphate [cytosol] + H+ [cytosol] + BIOT [cytosol]
   Genes: WP_231726732.1

90. ABC-type manganese permease complex, EC 3.6.3.35, 3.A.1.15.-, 7.2.2.c
   Mn2+ [extracellular space] + H2O [cytosol] + ATP [cytosol] => Mn2+ [cytosol] + ADP [cytosol] + Phosphate [cytosol] + H+ [cytosol]
   Genes: WP_082664178.1 and WP_058918766.1 and WP_058918767.1

91. Dipeptide transport via ABC system (gly-glu)
   gly-glu-L [extracellular space] + H2O [cytosol] + ATP [cytosol] => ADP [cytosol] + Phosphate [cytosol] + H+ [cytosol] + gly-glu-L [cytosol]
   Genes: WP_058920051.1 or WP_197408966.1 or WP_156413267.1 or WP_231726733.1

92. oligopeptide-transporting ATPase, EC 3.6.3.23, 3.A.1.5.-
   Ala-Gln [extracellular space] + H2O [cytosol] + ATP [cytosol] => ADP [cytosol] + Phosphate [cytosol] + H+ [cytosol] + Ala-Gln [cytosol]
   Genes: WP_058920051.1 or WP_197408966.1 or WP_156413267.1 or WP_231726733.1

93. Uracil permease, EC 2.A.40.-.-
   Uracil [extracellular space] + H+ [extracellular space] <=> H+ [cytosol] + Uracil [cytosol]
   Genes: WP_058919613.1 or WP_058919613.1

94. ATP phosphohydrolase (polar-amino-acid-importing), EC 3.6.3.21, 7.4.2.1
   L-Glutamine [extracellular space] + H2O [cytosol] + ATP [cytosol] => ADP [cytosol] + Phosphate [cytosol] + L-Glutamine [cytosol] + H+ [cytosol]
   Genes: WP_058919198.1 or WP_058920013.1 or WP_058919198.1

95. Dipeptide transport via ABC system (met-ala), EC 3.A.1.5.-
   met-L-ala-L [extracellular space] + H2O [cytosol] + ATP [cytosol] => ADP [cytosol] + Phosphate [cytosol] + H+ [cytosol] + met-L-ala-L [cytosol]
   Genes: WP_058920051.1 or WP_197408966.1 or WP_156413267.1 or WP_231726733.1

96. nonpolar-amino-acid-transporting ATPase, EC 3.6.3.22
   L-Valine [extracellular space] + H2O [cytosol] + ATP [cytosol] => ADP [cytosol] + Phosphate [cytosol] + H+ [cytosol] + L-Valine [cytosol]
   Genes: WP_058920246.1 or WP_058918955.1 or WP_058918956.1 or WP_058918957.1 or WP_058918954.1

97. Dipeptide transport via ABC system (gly-asn), EC 3.A.1.5.-
   gly-asn-L [extracellular space] + H2O [cytosol] + ATP [cytosol] => gly-asn-L [cytosol] + ADP [cytosol] + Phosphate [cytosol] + H+ [cytosol]
   Genes: WP_058920051.1 or WP_197408966.1 or WP_156413267.1 or WP_231726733.1

98. Potassium uptake, EC 1.A.1.-.-
   K+ [extracellular space] <=> K+ [cytosol]
   Genes: WP_231726742.1

99. oligopeptide-transporting ATPase, EC 3.6.3.23, 3.A.1.5.-
   Ala-His [extracellular space] + H2O [cytosol] + ATP [cytosol] => ADP [cytosol] + Phosphate [cytosol] + H+ [cytosol] + Ala-His [cytosol]
   Genes: WP_058920051.1 or WP_197408966.1 or WP_156413267.1 or WP_231726733.1

100. thiamine transport via ABC system, EC 7.6.2.p
   Thiamin [extracellular space] + H2O [cytosol] + ATP [cytosol] => ADP [cytosol] + Phosphate [cytosol] + H+ [cytosol] + Thiamin [cytosol]
   Genes: WP_058918814.1

101. D-alanyl-D-alanine (DalaDala) transport via ABC system (periplasm), EC 3.6.3.23
   Ala-Ala [extracellular space] + H2O [cytosol] + ATP [cytosol] => ADP [cytosol] + Phosphate [cytosol] + H+ [cytosol] + Ala-Ala [cytosol]
   Genes: WP_058920050.1 or WP_058919374.1

102. H2Ot5
   H2O [cytosol] => H2O [extracellular space]

103. ATP phosphohydrolase (ferric-ion-transporting), EC 3.6.3.30, 7.2.2.e
   fe3 [extracellular space] + H2O [cytosol] + ATP [cytosol] => fe3 [cytosol] + ADP [cytosol] + Phosphate [cytosol] + H+ [cytosol]

104. O2 transport via diffusion
   O2 [extracellular space] <=> O2 [cytosol]

105. CO2 transporter via diffusion
   CO2 [extracellular space] <=> CO2 [cytosol]

106. calcium transport in/out via proton antiporter, EC 2.A.19.-.-
   Ca2+ [extracellular space] + H+ [cytosol] => Ca2+ [cytosol] + H+ [extracellular space]

107. Transport of 7,8-diaminononanoate, extracellular
   7-8-Diaminononanoate [cytosol] + H+ [cytosol] => H+ [extracellular space] + 7-8-Diaminononanoate [extracellular space]

108. Heme transport via ABC system
   H2O [cytosol] + ATP [cytosol] + Heme [extracellular space] => ADP [cytosol] + Phosphate [cytosol] + Heme [cytosol] + H+ [cytosol]

109. 1,2 diacylglycerol transport via flipping (periplasm to cytoplasm, n-C18:0)
   1,2-Diacyl-sn-glycerol dioctadecanoyl [extracellular space] => 1,2-Diacyl-sn-glycerol dioctadecanoyl [cytosol]

110. Chloride/proton antiport
   H+ [cytosol] + 2 Cl- [extracellular space] => H+ [extracellular space] + 2 Cl- [cytosol]

111. TRANS-RXNBWI-115525
   H+ [cytosol] + fe3 [extracellular space] => H+ [extracellular space] + fe3 [cytosol]

112. Transport of Fe2+
   H+ [extracellular space] + Fe2+ [extracellular space] => H+ [cytosol] + Fe2+ [cytosol]

113. Copper transport via ABC system
   Cu2+ [extracellular space] + H2O [cytosol] + ATP [cytosol] => Cu2+ [cytosol] + ADP [cytosol] + Phosphate [cytosol] + H+ [cytosol]
   Genes: WP_058919452.1 or WP_058919420.1 or WP_058919019.1 or WP_058919818.1 or WP_197408996.1 or WP_058919108.1

114. Copper-transporting ATPase, EC 3.6.3.-, 3.6.3.4, 3.A.3.-.-
   H2O [cytosol] + ATP [cytosol] + Cu2+ [cytosol] => ADP [cytosol] + Phosphate [cytosol] + Cu2+ [extracellular space] + H+ [cytosol]
   Genes: WP_058919452.1 or WP_058919420.1 or WP_058919019.1 or WP_058919818.1 or WP_197408996.1 or WP_058919108.1

115. magnesium transport in/out via permease (no H+), EC 1.A.35.-.-
   Mg [cytosol] <=> Mg [extracellular space]
   Genes: WP_058920119.1

116. Mg2+-importing ATPase, EC 3.6.3.2, 7.2.2.m
   H2O [cytosol] + ATP [cytosol] + Mg [extracellular space] => ADP [cytosol] + Phosphate [cytosol] + H+ [cytosol] + Mg [cytosol]

117. magnesium (Mg+2) transport in/out via proton antiport (periplasm)
   2 H+ [cytosol] + Mg [extracellular space] => 2 H+ [extracellular space] + Mg [cytosol]

118. cytochrome-aa oxidase (2 protons translocated)
   cytochrome-aa-red [cytosol] + 0.5 O2 [cytosol] + 4 H+ [cytosol] => cytochrome-aa-ox [cytosol] + H2O [cytosol] + 2 H+ [extracellular space]

119. cytochrome-aa reductase (menaquinol: 2 protons)
   Menaquinol 8 [cytosol] + cytochrome-aa-ox [cytosol] => 2 H+ [extracellular space] + Menaquinone 8 [cytosol] + cytochrome-aa-red [cytosol]

Genes: WP_058919759.1, WP_231726792.1, WP_058919084.1, WP_058919086.1, WP_058919085.1, WP_058919769.1, WP_058919968.1, WP_058919768.1, WP_058919969.1, WP_058919381.1, WP_058919377.1, WP_058919767.1, WP_058919452.1, WP_058919019.1, WP_058919818.1, WP_197408996.1, WP_058919108.1, WP_058919611.1, WP_058920051.1, WP_197408966.1, WP_156413267.1, WP_231726733.1, WP_058918104.1, WP_058919049.1, WP_058918477.1, WP_058919233.1, WP_058919420.1, WP_058918956.1, WP_058918957.1, WP_058918954.1, WP_058920246.1, WP_058918955.1, WP_058919755.1, WP_058919853.1, WP_058919852.1, WP_058919753.1, WP_058919117.1, WP_058920050.1, WP_058919374.1, WP_058920309.1, WP_058918769.1, WP_058919130.1, WP_058919061.1, WP_058920194.1, WP_058919393.1, WP_058919829.1, WP_058918803.1, WP_058919067.1, WP_058919066.1, WP_058919904.1, WP_058919909.1, WP_058919908.1, WP_058919903.1, WP_058919902.1, WP_058919907.1, WP_231726804.1, WP_058919911.1, WP_058919905.1, WP_058920045.1, WP_058918965.1, WP_058919770.1, WP_058919967.1, WP_058920273.1, WP_269465232.1, WP_058919656.1, WP_058919657.1, WP_058919828.1, WP_058920191.1, WP_058920190.1, WP_058919088.1, WP_058918311.1, WP_058919219.1, WP_058919252.1, WP_058919408.1, WP_058919167.1, WP_058919120.1, WP_058918813.1, WP_058919121.1, WP_058919164.1, WP_058919118.1, WP_058919166.1, WP_058919165.1, WP_058919119.1, WP_058919102.1, WP_058919670.1, WP_058919103.1, WP_058920052.1, WP_058918079.1, WP_058918080.1, WP_058920053.1, WP_231726795.1, WP_058918944.1, WP_058919730.1, WP_082664175.1, WP_058918375.1, WP_058919364.1, WP_058919362.1, WP_058919363.1, WP_058919005.1, WP_058919959.1, WP_058919989.1, WP_058919940.1, WP_058919991.1, WP_058919990.1, WP_058918695.1, WP_197408975.1, WP_058918748.1, WP_058919254.1, WP_058919048.1, WP_058919253.1, WP_082664172.1, WP_231726786.1, WP_058918696.1, WP_058918697.1, WP_058918764.1, WP_058918304.1, WP_058919161.1, WP_058919618.1, WP_058919849.1, WP_058920119.1, WP_058918826.1, WP_058918103.1, WP_058919561.1, WP_058919606.1, WP_058918733.1, WP_058918735.1, WP_082664171.1, WP_058918734.1, WP_058918662.1, WP_058919024.1, WP_058919623.1, WP_231726732.1, WP_082664178.1, WP_058918766.1, WP_058918767.1, WP_058919613.1, WP_058919198.1, WP_058920013.1, WP_231726742.1, WP_058918814.1, WP_058919387.1, WP_058918900.1, WP_197408993.1, WP_058919361.1, WP_058918731.1, WP_058918687.1, WP_058919179.1, WP_058918774.1, WP_058919015.1

Subsystem: Transport